Helicobacter_pylori (ecoevolab/modelajemetabolico2026): Fatty Acid Metabolism
Organism: Helicobacter pylori
5 reactions.
The model file names no subsystems; reactions are grouped by the subsystem or pathway that their identifiers have in BiGG, VMH, KEGG or MetaCyc, so a group may be only a fragment of its pathway.

- ATP + CoA + Hexanoate (n-C6:0) => AMP + Hexanoyl-CoA (n-C6:0CoA) + Diphosphate in the cytosol. Fatty acid  CoA ligase  hexanoate, no gene assigned.
- 3 H+ + Malonyl CoA + 2 NADPH + Octanoate (n-C8:0) => CO2 + CoA + Decanoate (n-C10:0) + H2O + 2 NADP+ in the cytosol. Fatty acid synthase  n C100 (EC 2.3.1.85), no gene assigned. MetaNetX MNXR99382.
- Decanoate (n-C10:0) + 3 H+ + Malonyl CoA + 2 NADPH => CO2 + CoA + Dodecanoate (n-C12:0) + H2O + 2 NADP+ in the cytosol. Fatty acid synthase  n C120 (EC 2.3.1.85), no gene assigned. MetaNetX MNXR99386.
- 3 H+ + Malonyl CoA + 2 NADPH + Tetradecanoate (n-C14:0) => CO2 + CoA + H2O + Hexadecanoate (n-C16:0) + 2 NADP+ in the cytosol. Fatty acid synthase  n C160 (EC 2.3.1.85), no gene assigned. MetaNetX MNXR99396.
- 4 H+ + Hexadecanoate (n-C16:0) + Malonyl CoA + 3 NADPH + O2 => CO2 + CoA + 3 H2O + 3 NADP+ + Octadecenoate (n-C18:1) in the cytosol. Fatty acid synthase  n C181, no gene assigned. MetaNetX MNXR99406.